One subsystem of Gut microbiome atlas model msp_1263c, a genome-scale metabolic model of Prevotella sp. UBA641 (metagenomic species pangenome msp_1263c): 11 reactions.
The model file names no subsystems; reactions are grouped by the subsystem or pathway that their identifiers have in BiGG, VMH, KEGG or MetaCyc, so a group may be only a fragment of its pathway.

reaction | equation | compartment | EC | gene rule | PMID
GTP 7,8-8,9-dihydrolase (pyrophosphate-forming) | 3 H2O + GTP => PPi + Formate + H+ + 2,5-Diamino-6-(5'-phosphoribosylamino)-4-pyrimidineone | cytosol | 3.5.4.25 | - | -
2,5-Diamino-6-hydroxy-4-(5-phosphoribosylamino)-pyrimidine | H2O + H+ + 2,5-Diamino-6-(5'-phosphoribosylamino)-4-pyrimidineone => NH3 + 5-Amino-6--5-phosphoribosylaminouracil | cytosol | 3.5.4.26 | - | -
5-amino-6-(5-phosphoribitylamino)uracil:NADP+ 1'-oxidoreductase | NADPH + H+ + 5-Amino-6--5-phosphoribosylaminouracil => NADP + 5-Amino-6--5-phosphoribitylaminouracil | cytosol | 1.1.1.193 | - | -
pyrimidine phosphatase | H2O + 5-Amino-6--5-phosphoribitylaminouracil => Phosphate + H+ + 4--1-D-Ribitylamino-5-aminouracil | cytosol | 3.1.3.- | - | -
6,7-Dimethyl-8-(1-D-ribityl)lumazine:6,7-dimethyl-8-(1-D-ribityl) | 4--1-D-Ribitylamino-5-aminouracil + 3-4-dihydroxy-2-butanone4-phosphate <=> 2 H2O + Phosphate + H+ + 6-7-Dimethyl-8--1-D-ribityllumazine | cytosol | 2.5.1.9 | - | -
6,7-Dimethyl-8-(1-D-ribityl)lumazine:6,7-dimethyl-8-(1-D-ribityl) | 2 6-7-Dimethyl-8--1-D-ribityllumazine => Riboflavin + 4--1-D-Ribitylamino-5-aminouracil | cytosol | 2.5.1.9 | - | -
ATP:riboflavin 5'-phosphotransferase | ATP + Riboflavin => ADP + FMN | cytosol | 2.7.1.26 | - | -
FAD nucleotidohydrolase | AMP + FMN => H2O + FAD | cytosol | 3.6.1.9, 3.6.1.18 | - | -
ATP:FMN adenylyltransferase | ATP + FMN => PPi + FAD | cytosol | 2.7.7.2 | - | -
Riboflavin-5-phosphate phosphohydrolase (acid optimum) | H2O + FMN => Phosphate + H+ + Riboflavin | cytosol | 3.1.3.2 | - | -
3,4-Dihydroxy-2-butanone 4-phosphate synthase | D-Ribulose5-phosphate => Formate + H+ + 3-4-dihydroxy-2-butanone4-phosphate | cytosol | 4.1.99.12 | - | -

Subsystem: Riboflavin metabolism